Methionine Metabolism in an organism or community that the file does not name
Subsystem of iCBI665_updated (TrinhLab/ctherm-gem), a genome-scale metabolic model of an organism or community that the file does not name. It holds 12 reactions and 13 genes.
The model file names no subsystems; reactions are grouped by the subsystem or pathway that their identifiers have in BiGG, VMH, KEGG or MetaCyc, so a group may be only a fragment of its pathway.

reaction | equation | compartment | EC | gene rule | PMID
S Adenosyl L homocysteine hydrolase | H2O + S-Adenosyl-homocysteine -> Adenosine + Homocysteine | unknownCompartment1 | 3.3.1.1 | CLO1313_RS05380_CDS_1 | -
5 Methyltetrahydrofolate L homocysteine S methyltransferase | Homocysteine + 5-Methyltetrahydrofolate -> L-Methionine + Tetrahydrofolate | unknownCompartment1 | 2.1.1.13 | CLO1313_RS08015_CDS_1 or CLO1313_RS08010_CDS_1 or CLO1313_RS07985_CDS_1 or CLO1313_RS07980_CDS_1 or CLO1313_RS01885_CDS_1 | -
ATP L methionine S adenosyltransferase | H2O + ATP + L-Methionine -> Phosphate + PPi + H+ + S-Adenosyl-L-methionine | unknownCompartment1 | 2.5.1.6 | CLO1313_RS14860_CDS_1 | -
5 Methyltetrahydropteroyltri L glutamate L homocysteine S methyltransferase | Homocysteine + 5-Methyltetrahydropteroyltri-L-glutamate -> L-Methionine + Tetrahydropteroyltri-L-glutamate | unknownCompartment1 | 2.1.1.14 | CLO1313_RS07980_CDS_1 | -
Succinyl CoA L homoserine O succinyltransferase | Succinyl-CoA + L-Homoserine -> CoA + O-Succinyl-L-homoserine | unknownCompartment1 | 2.3.1.46 | CLO1313_RS12860_CDS_1 | -
O4 succinyl L homoserine hydrogen sulfide S 3 amino 3 carboxypropyltransferase | H2S + O-Succinyl-L-homoserine -> Homocysteine + Succinate | unknownCompartment1 | 2.5.1.-, 2.5.1.48 | CLO1313_RS11800_CDS_1 or CLO1313_RS01965_CDS_1 | -
R02508 | H+ + Succinate + Cystathionine <-> L-Cysteine + O-Succinyl-L-homoserine | unknownCompartment1 | 2.5.1.48 | CLO1313_RS11800_CDS_1 or CLO1313_RS01965_CDS_1 | -
O Acetyl L homoserine succinate lyase adding cysteine | L-Cysteine + O-Acetyl-L-homoserine <-> H+ + Acetate + Cystathionine | unknownCompartment1 | 2.5.1.48 | CLO1313_RS11800_CDS_1 or CLO1313_RS01965_CDS_1 | -
L cystathionine cysteine lyase deaminating 2 oxobutanoate forming | H2O + Cystathionine -> NH3 + L-Cysteine + 2-Oxobutyrate | unknownCompartment1 | 4.4.1.1 | CLO1313_RS11800_CDS_1 or CLO1313_RS01965_CDS_1 | -
Cystathionine L homocysteine lyase deaminating | H2O + Cystathionine -> Pyruvate + NH3 + Homocysteine | unknownCompartment1 | 4.4.1.8 | CLO1313_RS11800_CDS_1 or CLO1313_RS01965_CDS_1 or CLO1313_RS01970_CDS_1 | -
Acetyl CoA L homoserine O acetyltransferase | Acetyl-CoA + L-Homoserine <-> CoA + O-Acetyl-L-homoserine | unknownCompartment1 | 2.3.1.31 | unknown gene | -
O acetyl L homoserine hydrogen sulfide S 3 amino 3 carboxypropyltransferase | H2S + O-Acetyl-L-homoserine -> Homocysteine + Acetate | unknownCompartment1 | 2.5.1.49 | CLO1313_RS12845_CDS_1 or CLO1313_RS11850_CDS_1 | -

Genes: CLO1313_RS14860_CDS_1, CLO1313_RS05380_CDS_1, CLO1313_RS08015_CDS_1, CLO1313_RS08010_CDS_1, CLO1313_RS07985_CDS_1, CLO1313_RS07980_CDS_1, CLO1313_RS01885_CDS_1, CLO1313_RS11800_CDS_1, CLO1313_RS01965_CDS_1, CLO1313_RS01970_CDS_1, CLO1313_RS12845_CDS_1, CLO1313_RS11850_CDS_1, CLO1313_RS12860_CDS_1